One subsystem of bin6_SPAdes_re-assembly_contigs.fa_assembly.RAST.mdl (vicru93/Community-scale-metabolic-modelling-in-AD), a genome-scale metabolic model of an organism or community that the file does not name: 7 reactions and 12 genes.
The model file names no subsystems; reactions are grouped by the subsystem or pathway that their identifiers have in BiGG, VMH, KEGG or MetaCyc, so a group may be only a fragment of its pathway.

- L-Malate <-> H2O + Fumarate in the cytosol. (S)-malate hydro-lyase (fumarate-forming) (EC 4.2.1.2), encoded by bin6_SPAdes_re-assembly_contigs.fa_assembly.RAST.CDS.2006_mRNA and bin6_SPAdes_re-assembly_contigs.fa_assembly.RAST.CDS.2006.
- NADP + Isocitrate <-> NADPH + H+ + Oxalosuccinate in the cytosol. Isocitrate:NADP+ oxidoreductase (decarboxylating) (EC 1.1.1.42), encoded by bin6_SPAdes_re-assembly_contigs.fa_assembly.RAST.CDS.678_mRNA and bin6_SPAdes_re-assembly_contigs.fa_assembly.RAST.CDS.678.
- H+ + Oxalosuccinate -> CO2 + 2-Oxoglutarate in the cytosol. oxalosuccinate carboxy-lyase (2-oxoglutarate-forming) (EC 1.1.1.42, 4.1.1.-), encoded by bin6_SPAdes_re-assembly_contigs.fa_assembly.RAST.CDS.678_mRNA and bin6_SPAdes_re-assembly_contigs.fa_assembly.RAST.CDS.678.
- CoA + 2-Oxoglutarate + 2 Oxidizedferredoxin -> CO2 + H+ + Succinyl-CoA + 2 Reducedferredoxin in the cytosol. 2-oxoglutarate:ferredoxin oxidoreductase (decarboxylating) (EC 1.2.7.3), encoded by bin6_SPAdes_re-assembly_contigs.fa_assembly.RAST.CDS.1350 and bin6_SPAdes_re-assembly_contigs.fa_assembly.RAST.CDS.1351.
- Isocitrate <-> H2O + cis-Aconitate in the cytosol. isocitrate hydro-lyase (cis-aconitate-forming) (EC 4.2.1.3), encoded by bin6_SPAdes_re-assembly_contigs.fa_assembly.RAST.CDS.1821 and bin6_SPAdes_re-assembly_contigs.fa_assembly.RAST.CDS.1821_mRNA.
- Citrate <-> H2O + cis-Aconitate in the cytosol. citrate hydro-lyase (cis-aconitate-forming) (EC 4.2.1.4, 4.2.1.3), encoded by bin6_SPAdes_re-assembly_contigs.fa_assembly.RAST.CDS.1821 and bin6_SPAdes_re-assembly_contigs.fa_assembly.RAST.CDS.1821_mRNA.
- H2O + Acetyl-CoA + Oxaloacetate -> CoA + H+ + Citrate in the cytosol. acetyl-CoA:oxaloacetate C-acetyltransferase (thioester-hydrolysing) (EC 2.3.3.1, 2.3.3.3, 4.1.3.7, 2.3.3.16), encoded by bin6_SPAdes_re-assembly_contigs.fa_assembly.RAST.CDS.394_mRNA and bin6_SPAdes_re-assembly_contigs.fa_assembly.RAST.CDS.394 and bin6_SPAdes_re-assembly_contigs.fa_assembly.RAST.CDS.1435 and bin6_SPAdes_re-assembly_contigs.fa_assembly.RAST.CDS.1435_mRNA.

Genes: bin6_SPAdes_re-assembly_contigs.fa_assembly.RAST.CDS.678_mRNA, bin6_SPAdes_re-assembly_contigs.fa_assembly.RAST.CDS.678, bin6_SPAdes_re-assembly_contigs.fa_assembly.RAST.CDS.2006_mRNA, bin6_SPAdes_re-assembly_contigs.fa_assembly.RAST.CDS.2006, bin6_SPAdes_re-assembly_contigs.fa_assembly.RAST.CDS.1821, bin6_SPAdes_re-assembly_contigs.fa_assembly.RAST.CDS.1821_mRNA, bin6_SPAdes_re-assembly_contigs.fa_assembly.RAST.CDS.394_mRNA, bin6_SPAdes_re-assembly_contigs.fa_assembly.RAST.CDS.394, bin6_SPAdes_re-assembly_contigs.fa_assembly.RAST.CDS.1435, bin6_SPAdes_re-assembly_contigs.fa_assembly.RAST.CDS.1435_mRNA, bin6_SPAdes_re-assembly_contigs.fa_assembly.RAST.CDS.1350, bin6_SPAdes_re-assembly_contigs.fa_assembly.RAST.CDS.1351

Subsystem: Citrate cycle (TCA cycle)